# Phosphatidylcholine Biosynthesis PC(24:1(15Z)/22:6(4Z,7Z,10Z,13Z,16Z,19Z)) (SMP0015053, PW015924)

Organism: Homo sapiens
Category: Metabolite Pathway / Metabolic

## Summary
Phosphatidylcholines (PC) are a class of phospholipids that incorporate a phosphocholine headgroup into a diacylglycerol backbone. They are the most abundant phospholipid in eukaryotic cell membranes and has both structural and signalling roles. In eukaryotes, there exist two phosphatidylcholine biosynthesis pathways: the Kennedy pathway and the methylation pathway. The Kennedy pathway begins with the direct phosphorylation of free choline into phosphocholine followed by conversion into CDP-choline and subsequently phosphatidylcholine. It is the major synthesis route in animals. The methylation pathway involves the 3 successive methylations of phosphatidylethanolamine to form phosphatidylcholine. The first reaction of the Kennedy pathway involves the cytosol-localized enzyme choline/ethanolamine kinase catalyzing the conversion of choline into phosphocholine. Second, choline-phosphate cytidylyltransferase, localized to the endoplasmic reticulum membrane, catalyzes the conversion of phosphocholine to CDP-choline. Last, choline/ethanolaminephosphotransferase catalyzes phosphatidylcholine biosynthesis from CDP-choline. It requires either magnesium or manganese ions as cofactors. A parallel Kennedy pathway forms phosphatidylethanolamine from ethanolamine - the only difference being a different enzyme, ethanolamine-phosphate cytidylyltransferase, catalyzing the second step. Phosphatidylethanolamine is also synthesized from phosphatidylserine in the mitochondrial membrane by phosphatidylserine decarboxylase. Phosphatidylethanolamine funnels into the methylation pathway in which phosphatidylethanolamine N-methyltransferase (PEMT) then catalyzes three sequential N-methylation steps to convert phosphatidylethanolamine to phosphatidylcholine. PEMT uses S-adenosyl-L-methionine as a methyl donor.

## Proteins
Phosphatidylethanolamine N-methyltransferase (PEMT, Q9UBM1); Phosphatidylserine decarboxylase proenzyme (PISD, Q9UG56); Ethanolamine-phosphate cytidylyltransferase (PCYT2, Q99447); Choline/ethanolaminephosphotransferase 1 (CEPT1, Q9Y6K0); Choline kinase alpha (CHKA, P35790); Choline-phosphate cytidylyltransferase A (PCYT1A, P49585)

## Metabolites
Adenosine diphosphate; Adenosine triphosphate; CDP-Choline; CDP-Ethanolamine; Carbon dioxide; Choline; Cytidine monophosphate; Cytidine triphosphate; DG(24:1(15Z)/22:6(4Z,7Z,10Z,13Z,16Z,19Z)/0:0); Ethanolamine; Hydrogen Ion; O-Phosphoethanolamine; PC(24:1(15Z)/22:6(4Z,7Z,10Z,13Z,16Z,19Z)); PE(24:1(15Z)/22:6(4Z,7Z,10Z,13Z,16Z,19Z)); PE-NMe(24:1(15Z)/22:6(4Z,7Z,10Z,13Z,16Z,19Z)); PE-NMe2(24:1(15Z)/22:6(4Z,7Z,10Z,13Z,16Z,19Z)); PS(24:1(15Z)/22:6(4Z,7Z,10Z,13Z,16Z,19Z)); Phosphorylcholine; Pyrophosphate; S-Adenosylhomocysteine; S-Adenosylmethionine

## Reactions and transport
1. PS(24:1(15Z)/22:6(4Z,7Z,10Z,13Z,16Z,19Z)) => PE(24:1(15Z)/22:6(4Z,7Z,10Z,13Z,16Z,19Z)) + Carbon dioxide; enzyme: Phosphatidylserine decarboxylase proenzyme (PISD)
2. PE(24:1(15Z)/22:6(4Z,7Z,10Z,13Z,16Z,19Z)) + S-Adenosylmethionine => S-Adenosylhomocysteine + PE-NMe(24:1(15Z)/22:6(4Z,7Z,10Z,13Z,16Z,19Z)); enzyme: Phosphatidylethanolamine N-methyltransferase (PEMT)
3. PE-NMe(24:1(15Z)/22:6(4Z,7Z,10Z,13Z,16Z,19Z)) + S-Adenosylmethionine => S-Adenosylhomocysteine + PE-NMe2(24:1(15Z)/22:6(4Z,7Z,10Z,13Z,16Z,19Z)); enzyme: Phosphatidylethanolamine N-methyltransferase (PEMT); EC 2.1.1.71
4. PE-NMe2(24:1(15Z)/22:6(4Z,7Z,10Z,13Z,16Z,19Z)) + S-Adenosylmethionine => PC(24:1(15Z)/22:6(4Z,7Z,10Z,13Z,16Z,19Z)) + S-Adenosylhomocysteine; enzyme: Phosphatidylethanolamine N-methyltransferase (PEMT); EC 2.1.1.71
5. Ethanolamine + Adenosine triphosphate => Adenosine diphosphate + Hydrogen Ion + O-Phosphoethanolamine; enzyme: Choline kinase alpha (CHKA); EC 2.7.1.82
6. Cytidine triphosphate + O-Phosphoethanolamine => CDP-Ethanolamine + Pyrophosphate; enzyme: Ethanolamine-phosphate cytidylyltransferase (PCYT2); EC 2.7.7.14
7. CDP-Ethanolamine + DG(24:1(15Z)/22:6(4Z,7Z,10Z,13Z,16Z,19Z)/0:0) => Cytidine monophosphate + PE(24:1(15Z)/22:6(4Z,7Z,10Z,13Z,16Z,19Z)); enzyme: Choline/ethanolaminephosphotransferase 1 (CEPT1)
8. Choline + Adenosine triphosphate => Adenosine diphosphate + Phosphorylcholine; enzyme: Choline kinase alpha (CHKA)
9. Cytidine triphosphate + Phosphorylcholine => CDP-Choline + Pyrophosphate; enzyme: Choline-phosphate cytidylyltransferase A (PCYT1A); EC 2.7.7.15
10. CDP-Choline + DG(24:1(15Z)/22:6(4Z,7Z,10Z,13Z,16Z,19Z)/0:0) => Cytidine monophosphate + PC(24:1(15Z)/22:6(4Z,7Z,10Z,13Z,16Z,19Z)) + Hydrogen Ion; enzyme: Choline/ethanolaminephosphotransferase 1 (CEPT1)

## References
PMID 19915674, PMID 22791820, PMID 10893425, PMID 24387990, PMID 24387991, PMID 7918629, PMID 9083101, PMID 14702039